One subsystem of Gut microbiome atlas model msp_0131, a genome-scale metabolic model of Phascolarctobacterium faecium (metagenomic species pangenome msp_0131): 3 reactions.
The model file names no subsystems; reactions are grouped by the subsystem or pathway that their identifiers have in BiGG, VMH, KEGG or MetaCyc, so a group may be only a fragment of its pathway.

- H2O + NAD + p-Hydroxybenzaldehyde => NADH + 2 H+ + 4-Hydroxybenzoate in the cytosol. 4-hydroxybenzaldehyde:NAD+ oxidoreductase (EC 1.2.1.28, 1.2.1.64, 1.2.1.67), no gene assigned.
- H2O + NAD + Benzaldehyde => NADH + 2 H+ + Benzoate in the cytosol. Benzaldehyde:NAD+ oxidoreductase (EC 1.2.1.28), no gene assigned.
- H2O + NAD + 3-Hydroxybenzaldehyde => NADH + 2 H+ + 3-Hydroxybenzoate in the cytosol. 3-hydroxybenzaldehyde:NAD+ oxidoreductase (EC 1.2.1.28, 1.2.1.64), no gene assigned.

Subsystem: Toluene degradation